One subsystem of AGORA 1.03 Acinetobacter radioresistens NIPH 2130, a genome-scale metabolic model of Acinetobacter radioresistens NIPH 2130: 3 reactions and 8 genes.

- 2 H+ + 2 superoxide → Hydrogen peroxide + O2 in the cytosol. Superoxide Dismutase (EC 1.15.1.1), encoded by g.31202.CDS.237 or g.31202.CDS.1517.
- Hydrogen peroxide + Reduced thioredoxin → 2 H2O + Oxidized thioredoxin in the cytosol. hydrogen peroxide reductase (thioredoxin) (EC 1.11.1.15, 1.11.1.16), encoded by g.31202.CDS.2330 or g.31202.CDS.1878.
- 2 Hydrogen peroxide → 2 H2O + O2 in the cytosol. Hydrogen-Peroxide:Hydrogen-Peroxide Oxidoreductase Ec:1.11.1.6, encoded by (g.31202.CDS.977 or g.31202.CDS.1781 or g.31202.CDS.2505 or g.31202.CDS.1326) or (g.31202.CDS.2505 or g.31202.CDS.1326 or g.31202.CDS.977 or g.31202.CDS.1781).

Genes: g.31202.CDS.237, g.31202.CDS.1517, g.31202.CDS.2330, g.31202.CDS.1878, g.31202.CDS.977, g.31202.CDS.1781, g.31202.CDS.2505, g.31202.CDS.1326

Subsystem: ROS detoxification